One subsystem of 279808.8 (emmamglass/PATHGENN), a genome-scale metabolic model of Staphylococcus haemolyticus JCSC1435: 4 reactions and 5 genes.
The model file names no subsystems; reactions are grouped by the subsystem or pathway that their identifiers have in BiGG, VMH, KEGG or MetaCyc, so a group may be only a fragment of its pathway.
Gene identifiers with a prefix, such as sha:SH1456, appear to be sequence matches in KEGG and can belong to other species.

- BIOT + ATP → Biotinyl-5-AMP + PPi in the cytosol. Biotin:CoA ligase (AMP-forming) (EC 6.2.1.11, 6.3.4.10, 6.3.4.11), encoded by sha:SH1456 or slo:Shew_0142 or wci:WS105_0555.
- Apo-[carboxylase] + Biotinyl-5-AMP ⇌ AMP + 2 H+ + Holo-[carboxylase] in the cytosol. Biotinyl-5'-AMP:apo-[carboxylase] ligase (AMP-forming) (EC 6.3.4.10, 6.3.4.11, 6.3.4.15), encoded by sha:SH1456 or slo:Shew_0142 or wci:WS105_0555.
- 7-8-Diaminononanoate + ATP + CO2 → Dethiobiotin + ADP + Phosphate + 3 H+ in the cytosol. 7,8-Diaminononanoate:carbon-dioxide cyclo-ligase (EC 6.3.3.3), encoded by sgl:SG1466.
- S-Adenosyl-L-methionine + Malonyl-CoA ⇌ Malonyl-CoA methyl ester + S-Adenosyl-homocysteine in the cytosol. S-Adenosyl-L-Methionine:Malonyl-Coa O-Methyltransferase (EC 2.1.1.197), encoded by kpd:CW740_09975.

Subsystem: Biotin metabolism